One subsystem of AGORA 1.03 Bacteroides timonensis AP1, a genome-scale metabolic model of Bacteroides timonensis AP1: 22 reactions and 28 genes.

1. Deoxyribokinase, EC 2.7.1.15
   ATP + 2-deoxy-D-ribose -> 2-deoxy-D-ribose 5-phosphate(2-) + ADP + proton  (cytosol)
   Genes: g.207957.CDS.1042 or g.207957.CDS.5259 or g.207957.CDS.3173 or g.207957.CDS.833

2. 2-Deoxy-D-ribose-5-phosphate acetaldehyde-lyase
   2-deoxy-D-ribose 5-phosphate(2-) <-> acetaldehyde + Glyceraldehyde 3-phosphate  (cytosol)
   Genes: g.207957.CDS.3626

3. 2-dehydro-3-deoxy-D-gluconate-6-phosphate
   2-Dehydro-3-deoxy-D-gluconate 6-phosphate <-> Glyceraldehyde 3-phosphate + pyruvate  (cytosol)
   Genes: g.207957.CDS.3413 and g.207957.CDS.3413

4. Transaldolase, EC 2.2.1.2
   Glyceraldehyde 3-phosphate + Sedoheptulose 7-phosphate <-> D-Erythrose 4-phosphate + D-Fructose 6-phosphate  (cytosol)
   Genes: g.207957.CDS.874

5. Sedoheptulose 1,7-bisphosphate D-glyceraldehyde-3-phosphate-lyase, EC 4.1.2, 4.1.2.13
   Sedoheptulose 1,7-bisphosphate <-> Dihydroxyacetone phosphate + D-Erythrose 4-phosphate  (cytosol)
   Genes: g.207957.CDS.1601

6. Transketolase, EC 2.2.1.1
   D-Erythrose 4-phosphate + D-xylulose 5-phosphate(2-) <-> D-Fructose 6-phosphate + Glyceraldehyde 3-phosphate  (cytosol)
   Genes: g.207957.CDS.1887

7. Transketolase, EC 2.2.1.1
   alpha-D-Ribose 5-phosphate + D-xylulose 5-phosphate(2-) <-> Glyceraldehyde 3-phosphate + Sedoheptulose 7-phosphate  (cytosol)
   Genes: g.207957.CDS.1887

8. ATPSedoheptulose 7-phosphate 1-phosphotransferase, EC 2.7.1, 2.7.1.11
   ATP + Sedoheptulose 7-phosphate -> ADP + proton + Sedoheptulose 1,7-bisphosphate  (cytosol)
   Genes: g.207957.CDS.2757 or g.207957.CDS.5447

9. 2-Deoxy-D-Ribose 1-Phosphate 1, 5-Phosphomutase Ec:5.4.2.7
   2-Deoxy-D-ribose 1-phosphate <-> 2-deoxy-D-ribose 5-phosphate(2-)  (cytosol)
   Genes: g.207957.CDS.1266

10. beta-D-Glucose-6-phosphateNADP+ 1-oxoreductase, EC 1.1.1.363, 1.1.1.49
   beta-D-glucose 6-phosphate + Nicotinamide adenine dinucleotide phosphate <-> 6-phospho-D-glucono-1,5-lactone + proton + Nicotinamide adenine dinucleotide phosphate - reduced  (cytosol)
   Genes: g.207957.CDS.4267

11. Glucose 6-Phosphate Dehydrogenase, EC 1.1.1.363, 1.1.1.49
   D-Glucose 6-phosphate + Nicotinamide adenine dinucleotide phosphate <-> 6-phospho-D-glucono-1,5-lactone + proton + Nicotinamide adenine dinucleotide phosphate - reduced  (cytosol)
   Genes: g.207957.CDS.4267

12. 6-Phosphogluconolactonase, EC 3.1.1.31
   6-phospho-D-glucono-1,5-lactone + Water -> 6-Phospho-D-gluconate + proton  (cytosol)
   Genes: g.207957.CDS.4260

13. Phosphogluconate Dehydrogenase, EC 1.1.1.351, 1.1.1.44
   6-Phospho-D-gluconate + Nicotinamide adenine dinucleotide phosphate -> carbon dioxide + Nicotinamide adenine dinucleotide phosphate - reduced + D-ribulose 5-phosphate(2-)  (cytosol)
   Genes: g.207957.CDS.4010 or g.207957.CDS.4393

14. Ribulose 5-Phosphate 3-Epimerase, EC 5.1.3.1
   D-ribulose 5-phosphate(2-) <-> D-xylulose 5-phosphate(2-)  (cytosol)
   Genes: g.207957.CDS.2434 or (g.207957.CDS.1398 or g.207957.CDS.55 or g.207957.CDS.5071 or g.207957.CDS.1897 or g.207957.CDS.3233)

15. Ribose-5-Phosphate Isomerase, EC 5.3.1.6
   alpha-D-Ribose 5-phosphate <-> D-ribulose 5-phosphate(2-)  (cytosol)
   Genes: g.207957.CDS.3859 or g.207957.CDS.1040

16. phosphogluconate dehydrogenase, NAD-dependent
   6-Phospho-D-gluconate + Nicotinamide adenine dinucleotide -> carbon dioxide + Nicotinamide adenine dinucleotide - reduced + D-ribulose 5-phosphate(2-)  (cytosol)
   Genes: g.207957.CDS.4393 or g.207957.CDS.4010

17. Phosphopentomutase, EC 5.4.2, 5.4.2.2, 5.4.2.7
   alpha-D-Ribose 1-phosphate <-> alpha-D-Ribose 5-phosphate  (cytosol)
   Genes: g.207957.CDS.2182 or g.207957.CDS.1266

18. Phosphoribosylpyrophosphate Synthetase, EC 2.7.6.1
   ATP + alpha-D-Ribose 5-phosphate <-> AMP + proton + 5-Phospho-alpha-D-ribose 1-diphosphate  (cytosol)
   Genes: g.207957.CDS.3837

19. Ribokinase, EC 2.7.1.15
   ATP + D-ribose -> ADP + proton + alpha-D-Ribose 5-phosphate  (cytosol)
   Genes: g.207957.CDS.833 or g.207957.CDS.3173 or g.207957.CDS.5259 or g.207957.CDS.1042

20. D-Ribulokinase
   ATP + D-ribulose -> ADP + proton + D-ribulose 5-phosphate(2-)  (cytosol)
   Genes: g.207957.CDS.1365

21. L-ribulokinase (L-ribulose), EC 2.7.1.16
   ATP + L-Ribulose -> ADP + proton + L-Ribulose 5-phosphate  (cytosol)
   Genes: g.207957.CDS.1365

22. Xylulokinase, EC 2.7.1.17
   ATP + D-xylulose -> ADP + proton + D-xylulose 5-phosphate(2-)  (cytosol)
   Genes: g.207957.CDS.5451

Subsystem: Pentose phosphate pathway